A KEGG organism pathway
Organism: Agromyces larvae (Prokaryotes > Bacteria > Actinomycetota > Agromyces) (part 7 of 7)
Projected from a reference pathway through KEGG orthologs, so not all of it need apply to this organism.

Further reactions:
- D-Gal alpha 1->6D-Gal alpha 1->6D-Glucose <=> D-Galactose. D-Gal alpha 1->6D-Gal alpha 1->6D-Glucose + H2O <=> D-Galactose + Melibiose (R05549, EC 3.2.1.22). Catalysed by alpha-galactosidase: MTO99_12715, MTO99_17955.
- Raffinose <=> Stachyose. Stachyose + H2O <=> Raffinose + D-Galactose (R03634, EC 3.2.1.22). Catalysed by alpha-galactosidase: MTO99_12715, MTO99_17955.
- sn-Glycerol 3-phosphate <=> Glycerol. sn-Glycerol 3-phosphate + H2O <=> Glycerol + Orthophosphate (R00841, EC 3.1.3.21). Catalysed by glycerol-1-phosphatase: MTO99_03160.
- sn-Glycerol 3-phosphate <=> Glycerone phosphate. sn-Glycerol 3-phosphate + NAD+ <=> Glycerone phosphate + NADH + H+ (R00842, EC 1.1.1.94). Catalysed by glycerol-3-phosphate dehydrogenase (NAD(P)+): MTO99_06505.
- sn-Glycerol 3-phosphate <=> Glycerone phosphate. sn-Glycerol 3-phosphate + NADP+ <=> Glycerone phosphate + NADPH + H+ (R00844, EC 1.1.1.94). Catalysed by glycerol-3-phosphate dehydrogenase (NAD(P)+): MTO99_06505.
- sn-Glycerol 3-phosphate <=> Glycerol. ATP + Glycerol <=> ADP + sn-Glycerol 3-phosphate (R00847, EC 2.7.1.30). Catalysed by glycerol kinase: glpK (MTO99_04525).
- sn-Glycerol 3-phosphate <=> Glycerone phosphate. sn-Glycerol 3-phosphate + FAD <=> Glycerone phosphate + FADH2 (R00848, EC 1.1.5.3). Catalysed by glycerol-3-phosphate dehydrogenase: MTO99_10185.
- 1,2-Diacyl-sn-glycerol <=> Phosphatidate. ATP + 1,2-Diacyl-sn-glycerol <=> ADP + Phosphatidate (R02240, EC 2.7.1.107). Catalysed by diacylglycerol kinase (ATP): MTO99_06595.
- N-Acetyl-D-glucosamine 6-phosphate <=> D-Glucosamine 6-phosphate. N-Acetyl-D-glucosamine 6-phosphate + H2O <=> D-Glucosamine 6-phosphate + Acetate (R02059, EC 3.5.1.25). Catalysed by N-acetylglucosamine-6-phosphate deacetylase: nagA (MTO99_09910).
- Lactosylceramide <=> Globotriaosylceramide. H2O + Globotriaosylceramide <=> D-Galactose + Lactosylceramide (R05961, EC 3.2.1.22). Catalysed by alpha-galactosidase: MTO99_12715, MTO99_17955.
- Globotriaosylceramide <=> Globoside. H2O + Globoside <=> N-Acetyl-D-galactosamine + Globotriaosylceramide (R05963, EC 3.2.1.52). Catalysed by hexosaminidase: MTO99_09905, MTO99_16255, MTO99_16570.
- GM3 <=> GM2. GM2 + H2O <=> GM3 + N-Acetyl-D-galactosamine (R06004, EC 3.2.1.52). Catalysed by hexosaminidase: MTO99_09905, MTO99_16255, MTO99_16570.
- CDP-diacylglycerol <=> Phosphatidylglycerophosphate. CDP-diacylglycerol + sn-Glycerol 3-phosphate <=> CMP + Phosphatidylglycerophosphate (R01801, EC 2.7.8.5). Catalysed by CDP-diacylglycerol---glycerol-3-phosphate 3-phosphatidyltransferase: pgsA (MTO99_02890).
- CDP-diacylglycerol + Phosphatidylglycerol <=> Cardiolipin. Phosphatidylglycerol + CDP-diacylglycerol <=> Cardiolipin + CMP (R02030, EC 2.7.8.41). Catalysed by cardiolipin synthase (CMP-forming): MTO99_03430.
- Cardiolipin <=> Phosphatidylglycerol. 2 Phosphatidylglycerol <=> Cardiolipin + Glycerol (R07390, EC 2.7.8.-). Catalysed by cardiolipin synthase A/B: cls (MTO99_10880).
- D-Glucose 6-phosphate <=> D-Glucose. ATP + D-Glucose <=> ADP + D-Glucose 6-phosphate (R00299, EC 2.7.1.2). Catalysed by glucokinase: MTO99_02375, MTO99_03475, MTO99_09950.
- D-Glucose 6-phosphate <=> D-Fructose 6-phosphate (R00771, EC 5.3.1.9). Catalysed by glucose-6-phosphate isomerase: MTO99_05175.
- D-Ornithine <=> D-Arginine. D-Arginine + H2O <=> D-Ornithine + Urea (R02458, EC 3.5.3.10). Catalysed by guanidinobutyrase / D-arginase: speB (MTO99_18410).
- Lactosylceramide sulfate <=> Gangliotriaosylceramide-II3 sulfate. Gangliotriaosylceramide-II3 sulfate + H2O <=> Lactosylceramide sulfate + N-Acetyl-D-galactosamine (R12963, EC 3.2.1.52). Catalysed by hexosaminidase: MTO99_09905, MTO99_16255, MTO99_16570.
- Cys-Gly <=> Glycine + L-Cysteine. Cys-Gly + H2O <=> L-Cysteine + Glycine (R00899, EC 3.4.11.1, 3.4.11.2). Catalysed by leucyl aminopeptidase: MTO99_04420; aminopeptidase N: pepN (MTO99_05925), pepN (MTO99_05950).
- R-S-Cysteinylglycine <=> S-Substituted L-cysteine. R-S-Cysteinylglycine + H2O <=> S-Substituted L-cysteine + Glycine (R04951, EC 3.4.11.1, 3.4.11.2). Catalysed by leucyl aminopeptidase: MTO99_04420; aminopeptidase N: pepN.
- Glutathione disulfide <=> Glutathione. Hydrogen peroxide + 2 Glutathione <=> Glutathione disulfide + 2 H2O (R00274, EC 1.11.1.9). Catalysed by glutathione peroxidase: MTO99_15345.
- L-Fucose <=> L-Fucono-1,5-lactone. L-Fucose + NAD+ <=> L-Fucono-1,5-lactone + NADH + H+ (R08926, EC 1.1.1.122). Catalysed by D-threo-aldose 1-dehydrogenase: MTO99_02495.
- L-Fucono-1,5-lactone <=> L-Fuconate. L-Fucono-1,5-lactone + H2O <=> L-Fuconate (R10689, EC 3.1.1.120). Catalysed by L-fucono-1,5-lactonase: MTO99_02500.
- Nitroalkane <=> Nitrite. Ethylnitronate + Oxygen + Reduced FMN <=> Acetaldehyde + Nitrite + FMN + H2O (R00025, EC 1.13.12.16). Catalysed by nitronate monooxygenase: MTO99_15060.
- (R)-Malate <=> Pyruvate. (R)-Malate + NAD+ <=> Pyruvate + CO2 + NADH + H+ (R00215, EC 1.1.1.83). Catalysed by tartrate dehydrogenase/decarboxylase / D-malate dehydrogenase: MTO99_08435.
- 4-Hydroxy-2-oxoglutarate <=> Glyoxylate. 4-Hydroxy-2-oxoglutarate <=> Pyruvate + Glyoxylate (R00470, EC 4.1.3.42). Catalysed by 2-dehydro-3-deoxyphosphogluconate aldolase / (4S)-4-hydroxy-2-oxoglutarate aldolase: MTO99_04640, MTO99_08300.
- ITP <=> IMP. ITP + H2O <=> IMP + Diphosphate (R00720, EC 3.6.1.66). Catalysed by XTP/dITP diphosphohydrolase: rdgB.
- ITP <=> IDP. ATP + IDP <=> ADP + ITP (R00722, EC 2.7.4.6). Catalysed by nucleoside-diphosphate kinase: ndk.
- Ethanol <=> Acetaldehyde. Ethanol + NAD+ <=> Acetaldehyde + NADH + H+ (R00754, EC 1.1.1.1). Catalysed by alcohol dehydrogenase, propanol-preferring: adhP, MTO99_18175.
- D-Sorbitol <=> D-Fructose. D-Sorbitol + NAD+ <=> D-Fructose + NADH + H+ (R00875, EC 1.1.1.14). Catalysed by L-iditol 2-dehydrogenase: MTO99_08405.
- Dolichyl phosphate D-mannose <=> GDP-mannose + Dolichyl phosphate. GDP-mannose + Dolichyl phosphate <=> GDP + Dolichyl phosphate D-mannose (R01009, EC 2.4.1.83). Catalysed by dolichol-phosphate mannosyltransferase: MTO99_15880.
- D-Ribose <=> D-Ribose 5-phosphate. ATP + D-Ribose <=> ADP + D-Ribose 5-phosphate (R01051, EC 2.7.1.15). Catalysed by ribokinase: MTO99_13170.
- O-Acetyl-L-homoserine <=> L-Homocysteine. O-Acetyl-L-homoserine + Hydrogen sulfide <=> L-Homocysteine + Acetate (R01287, EC 2.5.1.49). Catalysed by O-acetylhomoserine (thiol)-lyase: MTO99_01875, MTO99_08660, MTO99_18360.
- 1,4-beta-D-Xylan <=> D-Xylose. D-Xylose + 1,4-beta-D-Xylan <=> 1,4-beta-D-Xylan + H2O (R01433, EC 3.2.1.37). Catalysed by xylan 1,4-beta-xylosidase: MTO99_14695, MTO99_14985.
- D-Xylose <=> D-Xylulose (R01432, EC 5.3.1.5). Catalysed by xylose isomerase: xylA.
- D-Xylose <=> Xylitol. Xylitol + Oxygen <=> D-Xylose + Hydrogen peroxide (R07152, EC 1.1.3.41). Catalysed by alditol oxidase: MTO99_00170.
- Deoxycytidine <=> dCMP. dCMP + H2O <=> Deoxycytidine + Orthophosphate (R01664, EC 3.1.3.5). Catalysed by 5'-nucleotidase: MTO99_09595, MTO99_11315; 5'-nucleotidase: MTO99_13110.
- Pyridoxal <=> Pyridoxine. Pyridoxine + NADP+ <=> Pyridoxal + NADPH + H+ (R01708, EC 1.1.1.65). Catalysed by pyridoxine 4-dehydrogenase: MTO99_01930.
- O-Acetyl-L-homoserine <=> L-Homoserine. Acetyl-CoA + L-Homoserine <=> CoA + O-Acetyl-L-homoserine (R01776, EC 2.3.1.31). Catalysed by homoserine O-acetyltransferase/O-succinyltransferase: MTO99_01870.
- O-Acetyl-L-homoserine <=> L-Homocysteine. O-Acetyl-L-homoserine + Thiosulfate + Thioredoxin + H+ <=> L-Homocysteine + Sulfite + Thioredoxin disulfide + Acetate (R02026). Catalysed by cystathionine gamma-synthase: MTO99_17865, MTO99_18885; O-acetylhomoserine (thiol)-lyase: MTO99_01875, MTO99_08660, MTO99_18360.
- Imidazole-4-acetaldehyde <=> Imidazole-4-acetate. Imidazole-4-acetaldehyde + NAD+ + H2O <=> Imidazole-4-acetate + NADH + H+ (R04065, EC 1.2.1.3). Catalysed by aldehyde dehydrogenase (NAD+): MTO99_02390.
- D-Mannitol 1-phosphate <=> D-Fructose 6-phosphate. D-Mannitol 1-phosphate + NAD+ <=> D-Fructose 6-phosphate + NADH + H+ (R00758, EC 1.1.1.17). Catalysed by mannitol-1-phosphate 5-dehydrogenase: MTO99_10370.
- Nicotinamide-beta-riboside <=> Nicotinamide. Nicotinamide-beta-riboside + Orthophosphate <=> Nicotinamide + alpha-D-Ribose 1-phosphate (R02294, EC 2.4.2.1). Catalysed by purine-nucleoside phosphorylase: MTO99_01310.
- Nicotinamide-beta-riboside <=> Nicotinamide D-ribonucleotide. Nicotinamide D-ribonucleotide + H2O <=> Nicotinamide-beta-riboside + Orthophosphate (R02323, EC 3.1.3.5). Catalysed by 5'-nucleotidase: MTO99_09595, MTO99_11315; 5'-nucleotidase: MTO99_13110.
- Nicotinamide D-ribonucleotide <=> NAD+. NAD+ + H2O <=> AMP + Nicotinamide D-ribonucleotide (R00103, EC 3.6.1.22). Catalysed by NAD+ diphosphatase: nudC.
- Nicotinamide D-ribonucleotide <=> NAD+. ATP + Nicotinamide D-ribonucleotide <=> Diphosphate + NAD+ (R00137, EC 2.7.7.18). Catalysed by nicotinate-nucleotide adenylyltransferase: nadD.
- Nicotinamide D-ribonucleotide <=> Nicotinate D-ribonucleotide. Nicotinamide D-ribonucleotide + H2O <=> Nicotinate D-ribonucleotide + Ammonia (R02322, EC 3.5.1.42). Catalysed by nicotinamide-nucleotide amidase: MTO99_02895, MTO99_14025.
- L-Rhamnose <=> L-Rhamnulose (R02437, EC 5.3.1.14). Catalysed by L-rhamnose isomerase / sugar isomerase: rhaI (MTO99_16070).
- L-Rhamnulose <=> L-Rhamnulose 1-phosphate. ATP + L-Rhamnulose <=> ADP + L-Rhamnulose 1-phosphate (R03014, EC 2.7.1.5). Catalysed by rhamnulokinase: MTO99_16060.
- Deoxycytidine <=> Deoxyuridine. Deoxycytidine + H2O <=> Deoxyuridine + Ammonia (R02485, EC 3.5.4.5). Catalysed by cytidine deaminase: MTO99_01280.
- Deoxyuridine <=> dUMP. ATP + Deoxyuridine <=> ADP + dUMP (R02099, EC 2.7.1.21). Catalysed by thymidine kinase: MTO99_00425.
- Deoxyuridine <=> dUMP. dUMP + H2O <=> Deoxyuridine + Orthophosphate (R02102, EC 3.1.3.5). Catalysed by 5'-nucleotidase: MTO99_09595, MTO99_11315; 5'-nucleotidase: MTO99_13110.
- Deoxyuridine <=> Uracil. Deoxyuridine + Orthophosphate <=> Uracil + 2-Deoxy-D-ribose 1-phosphate (R02484, EC 2.4.2.4, 2.4.2.1). Catalysed by thymidine phosphorylase: MTO99_01285; purine-nucleoside phosphorylase: MTO99_01310.
- Mannitol <=> D-Mannitol 1-phosphate. Protein N(pi)-phospho-L-histidine + Mannitol <=> Protein histidine + D-Mannitol 1-phosphate (R02704, EC 2.7.1.197). Catalysed by mannitol PTS system EIIA component: MTO99_10375; mannitol PTS system EIICBA or EIICB component: MTO99_10380.
- beta-D-Fructose 6-phosphate <=> alpha-D-Glucose 6-phosphate. alpha-D-Glucose 6-phosphate <=> beta-D-Fructose 6-phosphate (R02740, EC 5.3.1.9). Catalysed by glucose-6-phosphate isomerase: MTO99_05175.
- 2-Deoxy-D-ribose 5-phosphate <=> D-Glyceraldehyde 3-phosphate. 2-Deoxy-D-ribose 5-phosphate <=> D-Glyceraldehyde 3-phosphate + Acetaldehyde (R01066, EC 4.1.2.4). Catalysed by deoxyribose-phosphate aldolase: deoC (MTO99_02385).
- 2-Deoxy-D-ribose 5-phosphate <=> Deoxyribose. 2-Deoxy-D-ribose 5-phosphate + ADP <=> Deoxyribose + ATP (R02750, EC 2.7.1.15). Catalysed by ribokinase: MTO99_13170.
- 3-Oxoacyl-[acyl-carrier protein] <=> (3R)-3-Hydroxyacyl-[acyl-carrier protein]. (3R)-3-Hydroxyacyl-[acyl-carrier protein] + NADP+ <=> 3-Oxoacyl-[acyl-carrier protein] + NADPH + H+ (R02767, EC 1.1.1.100). Catalysed by 3-oxoacyl-[acyl-carrier protein] reductase: MTO99_04800, MTO99_04905, fabG.
- UDP-N-acetylmuramoyl-L-alanine <=> UDP-N-acetylmuramoyl-L-alanyl-D-glutamate. ATP + UDP-N-acetylmuramoyl-L-alanine + D-Glutamate <=> ADP + Orthophosphate + UDP-N-acetylmuramoyl-L-alanyl-D-glutamate (R02783, EC 6.3.2.9). Catalysed by UDP-N-acetylmuramoylalanine--D-glutamate ligase: murD (MTO99_03550).
- UDP-N-acetylmuramoyl-L-alanyl-gamma-D-glutamyl-L-lysine <=> UDPMurNAc(oyl-L-Ala-D-gamma-Glu-L-Lys-D-Ala-D-Ala). ATP + UDP-N-acetylmuramoyl-L-alanyl-gamma-D-glutamyl-L-lysine + D-Alanyl-D-alanine <=> ADP + Orthophosphate + UDPMurNAc(oyl-L-Ala-D-gamma-Glu-L-Lys-D-Ala-D-Ala) (R04573, EC 6.3.2.10). Catalysed by UDP-N-acetylmuramoyl-tripeptide--D-alanyl-D-alanine ligase: MTO99_03540.
- UDPMurNAc(oyl-L-Ala-D-gamma-Glu-L-Lys-D-Ala-D-Ala) <=> MurAc(oyl-L-Ala-D-gamma-Glu-L-Lys-D-Ala-D-Ala)-diphospho-undecaprenol. UDPMurNAc(oyl-L-Ala-D-gamma-Glu-L-Lys-D-Ala-D-Ala) + di-trans,poly-cis-Undecaprenyl phosphate <=> UMP + MurAc(oyl-L-Ala-D-gamma-Glu-L-Lys-D-Ala-D-Ala)-diphospho-undecaprenol (R05629, EC 2.7.8.13). Catalysed by phospho-N-acetylmuramoyl-pentapeptide-transferase: mraY.
- MurAc(oyl-L-Ala-D-gamma-Glu-L-Lys-D-Ala-D-Ala)-diphospho-undecaprenol <=> Undecaprenyl-diphospho-N-acetylmuramoyl-(N-acetylglucosamine)-L-alanyl-gamma-D-glutamyl-L-lysyl-D-alanyl-D-alanine. MurAc(oyl-L-Ala-D-gamma-Glu-L-Lys-D-Ala-D-Ala)-diphospho-undecaprenol + UDP-N-acetyl-alpha-D-glucosamine <=> Undecaprenyl-diphospho-N-acetylmuramoyl-(N-acetylglucosamine)-L-alanyl-gamma-D-glutamyl-L-lysyl-D-alanyl-D-alanine + UDP (R05662, EC 2.4.1.227). Catalysed by UDP-N-acetylglucosamine--N-acetylmuramyl-(pentapeptide) pyrophosphoryl-undecaprenol N-acetylglucosamine transferase: murG.
- Undecaprenyl-diphospho-N-acetylmuramoyl-(N-acetylglucosamine)-L-alanyl-gamma-D-glutamyl-L-lysyl-D-alanyl-D-alanine <=> Undecaprenyl-diphospho-N-acetylmuramoyl-(N-acetylglucosamine)-L-alanyl-D-isoglutaminyl-L-lysyl-D-alanyl-D-alanine. ATP + Undecaprenyl-diphospho-N-acetylmuramoyl-(N-acetylglucosamine)-L-alanyl-gamma-D-glutamyl-L-lysyl-D-alanyl-D-alanine + Ammonia <=> ADP + Orthophosphate + Undecaprenyl-diphospho-N-acetylmuramoyl-(N-acetylglucosamine)-L-alanyl-D-isoglutaminyl-L-lysyl-D-alanyl-D-alanine (R05030, EC 6.3.5.13). Catalysed by lipid II isoglutaminyl synthase (glutamine-hydrolysing): MTO99_04435.
- XTP <=> Xanthosine 5'-phosphate. XTP + H2O <=> Xanthosine 5'-phosphate + Diphosphate (R02720, EC 3.6.1.66). Catalysed by XTP/dITP diphosphohydrolase: rdgB.
- Pantetheine <=> Pantetheine 4'-phosphate. ATP + Pantetheine <=> ADP + Pantetheine 4'-phosphate (R02971, EC 2.7.1.33). Catalysed by type I pantothenate kinase: coaA.
- 3-Mercaptolactate <=> Mercaptopyruvate. 3-Mercaptolactate + NAD+ <=> Mercaptopyruvate + NADH + H+ (R03104, EC 1.1.1.27). Catalysed by L-lactate dehydrogenase: MTO99_10150.
- UDP-N-acetylmuramoyl-L-alanine <=> UDP-N-acetylmuramate. ATP + UDP-N-acetylmuramate + L-Alanine <=> ADP + Orthophosphate + UDP-N-acetylmuramoyl-L-alanine (R03193, EC 6.3.2.8). Catalysed by UDP-N-acetylmuramate--alanine ligase: murC (MTO99_03565).
- O-Acetyl-L-homoserine <=> L-Cystathionine. O-Acetyl-L-homoserine + L-Cysteine <=> L-Cystathionine + Acetate (R03217, EC 2.5.1.48). Catalysed by cystathionine gamma-synthase: MTO99_17865, MTO99_18885.
- 4-Trimethylammoniobutanal <=> 4-Trimethylammoniobutanoate. 4-Trimethylammoniobutanal + NAD+ + H2O <=> 4-Trimethylammoniobutanoate + NADH + H+ (R03283, EC 1.2.1.3). Catalysed by aldehyde dehydrogenase (NAD+): MTO99_02390.
- Carbamate <=> Carbamoyl phosphate. ATP + Carbamate <=> ADP + Carbamoyl phosphate (R01395, EC 6.3.5.5). Catalysed by carbamoyl-phosphate synthase large subunit: carB; carbamoyl-phosphate synthase small subunit: carA.
- D-Allose 6-phosphate <=> D-Allulose 6-phosphate (R09030, EC 5.3.1.6). Catalysed by ribose 5-phosphate isomerase B: MTO99_05920.
- L-Selenocysteine <=> L-Alanine + Hydrogen selenide. L-Selenocysteine + Reduced acceptor <=> Hydrogen selenide + L-Alanine + Acceptor (R03599, EC 4.4.1.16). Catalysed by cysteine desulfurase / selenocysteine lyase: MTO99_15670.
- 2-Dehydro-3-deoxy-L-fuconate <=> L-Fuconate. L-Fuconate <=> 2-Dehydro-3-deoxy-L-fuconate + H2O (R03688, EC 4.2.1.68). Catalysed by L-fuconate dehydratase: MTO99_02490.
- Aminoacetone <=> Methylglyoxal. Aminoacetone + H2O + Oxygen <=> Methylglyoxal + Ammonia + Hydrogen peroxide (R02529, EC 1.4.3.21). Catalysed by primary-amine oxidase: MTO99_00975.
- Glutaminyl-tRNA <=> L-Glutamyl-tRNA(Gln). Glutaminyl-tRNA + L-Glutamate + Orthophosphate + ADP <=> L-Glutamyl-tRNA(Gln) + L-Glutamine + ATP + H2O (R03905, EC 6.3.5.7). Catalysed by aspartyl-tRNA(Asn)/glutamyl-tRNA(Gln) amidotransferase subunit A: gatA (MTO99_06095); aspartyl-tRNA(Asn)/glutamyl-tRNA(Gln) amidotransferase subunit B: gatB (MTO99_06090); aspartyl-tRNA(Asn)/glutamyl-tRNA(Gln) amidotransferase subunit C: gatC (MTO99_06100).
- 3-Hydroxyisovaleryl-CoA <=> 3-Methylcrotonyl-CoA. 3-Hydroxyisovaleryl-CoA <=> 3-Methylcrotonyl-CoA + H2O (R04137, EC 4.2.1.17). Catalysed by 3-hydroxyacyl-CoA dehydrogenase / enoyl-CoA hydratase / 3-hydroxybutyryl-CoA epimerase: MTO99_12790.
- Globoside <=> alpha-D-Galactosyl-(1->4)-beta-D-galactosyl-(1->4)-beta-D-glucosyl-(1<->1)-ceramide. alpha-D-Galactosyl-(1->4)-beta-D-galactosyl-(1->4)-beta-D-glucosyl-(1<->1)-ceramide + N-Acetyl-D-galactosamine <=> Globoside + H2O (R04184, EC 3.2.1.52). Catalysed by hexosaminidase: MTO99_09905, MTO99_16255, MTO99_16570.
- alpha-D-Galactosyl-(1->4)-beta-D-galactosyl-(1->4)-beta-D-glucosyl-(1<->1)-ceramide <=> Lactosylceramide. alpha-D-Galactosyl-(1->4)-beta-D-galactosyl-(1->4)-beta-D-glucosyl-(1<->1)-ceramide + H2O <=> D-Galactose + Lactosylceramide (R03618, EC 3.2.1.22). Catalysed by alpha-galactosidase: MTO99_12715, MTO99_17955.
- (2S,3S)-3-Hydroxy-2-methylbutanoyl-CoA <=> 2-Methylacetoacetyl-CoA. (2S,3S)-3-Hydroxy-2-methylbutanoyl-CoA + NAD+ <=> 2-Methylacetoacetyl-CoA + NADH + H+ (R04203, EC 1.1.1.35). Catalysed by 3-hydroxyacyl-CoA dehydrogenase / enoyl-CoA hydratase / 3-hydroxybutyryl-CoA epimerase: MTO99_12790.
- (2S,3S)-3-Hydroxy-2-methylbutanoyl-CoA <=> 2-Methylbut-2-enoyl-CoA. (2S,3S)-3-Hydroxy-2-methylbutanoyl-CoA <=> 2-Methylbut-2-enoyl-CoA + H2O (R04204, EC 4.2.1.17). Catalysed by 3-hydroxyacyl-CoA dehydrogenase / enoyl-CoA hydratase / 3-hydroxybutyryl-CoA epimerase: MTO99_12790.
- 2-Methylbut-2-enoyl-CoA <=> (S)-2-Methylbutanoyl-CoA. (S)-2-Methylbutanoyl-CoA + Acceptor <=> 2-Methylbut-2-enoyl-CoA + Reduced acceptor (R03172, EC 1.3.8.5, 1.3.8.7). Catalysed by acyl-CoA dehydrogenase: MTO99_11250, MTO99_11625, MTO99_12810; short-chain 2-methylacyl-CoA dehydrogenase: MTO99_02755.
- 4-Hydroxyphenylethanol <=> 4-Hydroxyphenylacetaldehyde. 4-Hydroxyphenylethanol + NAD+ <=> 4-Hydroxyphenylacetaldehyde + NADH + H+ (R04304, EC 1.1.1.90). Catalysed by aryl-alcohol dehydrogenase: MTO99_12850.
- O-1-Alk-1-enyl-2-acyl-sn-glycero-3-phosphoethanolamine <=> 1-Alkenyl-2-acylglycerol. O-1-Alk-1-enyl-2-acyl-sn-glycero-3-phosphoethanolamine + H2O <=> 1-Alkenyl-2-acylglycerol + Ethanolamine phosphate (R07381, EC 3.1.4.3). Catalysed by phospholipase C: MTO99_06105.
- N-Acetyl-D-galactosaminyl-(N-acetylneuraminyl)-D-galactosyl-D-glucosylceramide <=> GM3. N-Acetyl-D-galactosaminyl-(N-acetylneuraminyl)-D-galactosyl-D-glucosylceramide + H2O <=> GM3 + N-Acetyl-D-galactosamine (R04586, EC 3.2.1.52). Catalysed by hexosaminidase: MTO99_09905, MTO99_16255, MTO99_16570.
- Phenylpropanoate <=> cis-3-(Carboxy-ethyl)-3,5-cyclo-hexadiene-1,2-diol. Phenylpropanoate + Oxygen + NADH + H+ <=> cis-3-(Carboxy-ethyl)-3,5-cyclo-hexadiene-1,2-diol + NAD+ (R06782, EC 1.14.12.19). Catalysed by 3-phenylpropionate/trans-cinnamate dioxygenase ferredoxin reductase component: MTO99_09040; 3-phenylpropionate/trans-cinnamate dioxygenase ferredoxin component: MTO99_05140.
- 5-Hydroxyindoleacetaldehyde <=> 5-Hydroxyindoleacetate. 5-Hydroxyindoleacetaldehyde + NAD+ + H2O <=> 5-Hydroxyindoleacetate + H+ + NADH (R04903, EC 1.2.1.3). Catalysed by aldehyde dehydrogenase (NAD+): MTO99_02390.
- L-Selenocysteine <=> L-Selenocystathionine. O-Phosphorylhomoserine + L-Selenocysteine <=> L-Selenocystathionine + Orthophosphate (R04944, EC 2.5.1.48). Catalysed by cystathionine gamma-synthase: MTO99_17865, MTO99_18885.
- L-Selenocystathionine <=> Selenohomocysteine. L-Selenocystathionine + H2O <=> Selenohomocysteine + Ammonia + Pyruvate (R04941, EC 4.4.1.13). Catalysed by cysteine-S-conjugate beta-lyase: MTO99_10210.
- Selenohomocysteine <=> L-Selenomethionine. Selenohomocysteine + 5-Methyltetrahydropteroyltri-L-glutamate <=> L-Selenomethionine + Tetrahydropteroyltri-L-glutamate (R09365, EC 2.1.1.13, 2.1.1.14). Catalysed by 5-methyltetrahydrofolate--homocysteine methyltransferase: MTO99_11475; 5-methyltetrahydropteroyltriglutamate--homocysteine methyltransferase: metE.
- L-Selenomethionine <=> Selenomethionyl-tRNA(Met). ATP + L-Selenomethionine + tRNA(Met) <=> AMP + Diphosphate + Selenomethionyl-tRNA(Met) (R04773, EC 6.1.1.10). Catalysed by methionyl-tRNA synthetase: metG (MTO99_08580).
- L-Selenocysteine <=> L-Selenocystathionine. O-Succinyl-L-homoserine + L-Selenocysteine <=> L-Selenocystathionine + Succinate (R04946, EC 2.5.1.48). Catalysed by cystathionine gamma-synthase: MTO99_17865, MTO99_18885.
- GA2 <=> Lactosylceramide. GA2 + H2O <=> Lactosylceramide + N-Acetyl-D-galactosamine (R03492, EC 3.2.1.52). Catalysed by hexosaminidase: MTO99_09905, MTO99_16255, MTO99_16570.
- trans-3-Chloroacrylic acid <=> trans-3-Chloroallyl aldehyde. trans-3-Chloroallyl aldehyde + H2O <=> trans-3-Chloroacrylic acid + 2 H+ (R05237, EC 1.2.1.3). Catalysed by aldehyde dehydrogenase (NAD+): MTO99_02390.
- trans-3-Chloroallyl aldehyde <=> trans-3-Chloro-2-propene-1-ol. trans-3-Chloro-2-propene-1-ol + NAD+ <=> trans-3-Chloroallyl aldehyde + NADH + H+ (R05233, EC 1.1.1.1). Catalysed by alcohol dehydrogenase, propanol-preferring: adhP, MTO99_18175.
- cis-3-Chloroacrylic acid <=> cis-3-Chloroallyl aldehyde. cis-3-Chloroallyl aldehyde + H2O <=> cis-3-Chloroacrylic acid + 2 H+ (R05238, EC 1.2.1.3). Catalysed by aldehyde dehydrogenase (NAD+): MTO99_02390.
- cis-3-Chloroallyl aldehyde <=> cis-3-Chloro-2-propene-1-ol. cis-3-Chloro-2-propene-1-ol + NAD+ <=> cis-3-Chloroallyl aldehyde + NADH + H+ (R05234, EC 1.1.1.1). Catalysed by alcohol dehydrogenase, propanol-preferring: adhP, MTO99_18175.
- Chloroacetic acid <=> Chloroacetaldehyde. Chloroacetaldehyde + NAD+ + H2O <=> Chloroacetic acid + NADH + H+ (R05286, EC 1.2.1.3). Catalysed by aldehyde dehydrogenase (NAD+): MTO99_02390.
- Adipate semialdehyde <=> Adipate. Adipate semialdehyde + NADP+ + H2O <=> Adipate + NADPH + H+ (R05099, EC 1.2.1.4). Catalysed by NADP-dependent aldehyde dehydrogenase: MTO99_18995.
- 4-Chlorocatechol <=> 5-Chloro-2-hydroxymuconic semialdehyde. 4-Chlorocatechol + Oxygen <=> 5-Chloro-2-hydroxymuconic semialdehyde (R05406, EC 1.13.11.2). Catalysed by catechol 2,3-dioxygenase: MTO99_12555.
- L-Allothreonine <=> Glycine. L-Allothreonine <=> Glycine + Acetaldehyde (R06171, EC 4.1.2.48). Catalysed by threonine aldolase: MTO99_13630.
- (R,R)-Tartaric acid <=> 2-Hydroxy-3-oxosuccinate. (R,R)-Tartaric acid + NAD+ <=> 2-Hydroxy-3-oxosuccinate + NADH + H+ (R06180, EC 1.1.1.93). Catalysed by tartrate dehydrogenase/decarboxylase / D-malate dehydrogenase: MTO99_08435.
- (R)-Lipoate <=> Lipoyl-AMP. ATP + (R)-Lipoate <=> Diphosphate + Lipoyl-AMP (R07770, EC 6.3.1.20). Catalysed by lipoate---protein ligase: MTO99_16155.
- Linamarin <=> Acetone cyanohydrin. Linamarin + H2O <=> Acetone cyanohydrin + beta-D-Glucose (R10040, EC 3.2.1.21). Catalysed by beta-glucosidase: MTO99_00045, MTO99_00090, MTO99_13970, MTO99_15885; beta-glucosidase: MTO99_06370, MTO99_16185.
- Propan-2-ol <=> Acetone. Propan-2-ol + NAD+ <=> Acetone + NADH + H+ (R10703, EC 1.1.1.-). Catalysed by alcohol dehydrogenase: MTO99_17335.
- (S)-2-Aminobutanoate <=> 2-Oxobutanoate. (S)-2-Aminobutanoate + 2-Oxoglutarate <=> 2-Oxobutanoate + L-Glutamate (R10991, EC 2.6.1.42). Catalysed by branched-chain amino acid aminotransferase: MTO99_06675.
- (R)-Lipoate <=> Enzyme N6-(lipoyl)lysine. ATP + (R)-Lipoate + [Lipoyl-carrier protein]-L-lysine <=> Protein N6-(lipoyl)lysine + AMP + Diphosphate (R11143, EC 6.3.1.20). Catalysed by lipoate---protein ligase: MTO99_16155.
- (R)-Lipoate <=> Lipoylprotein. ATP + (R)-Lipoate + Glycine cleavage system H <=> Lipoylprotein + AMP + Diphosphate (R12433, EC 6.3.1.20). Catalysed by lipoate---protein ligase: MTO99_16155.
- Dihydrolipoate <=> Dihydrolipoyl-AMP. ATP + Dihydrolipoate <=> Dihydrolipoyl-AMP + Diphosphate (R12434). Catalysed by lipoate---protein ligase: MTO99_16155.
- Daidzin <=> Daidzein. Daidzin + H2O <=> Daidzein + beta-D-Glucose (R13051, EC 3.2.1.21). Catalysed by beta-glucosidase: MTO99_00045, MTO99_00090, MTO99_13970, MTO99_15885; beta-glucosidase: MTO99_06370, MTO99_16185.
- Acyl-[acyl-carrier protein] + Malonyl-[acyl-carrier protein] <=> 3-Oxoacyl-[acyl-carrier protein] + CO2 + Acyl-carrier protein (R02768, EC 2.3.1.179). Catalysed by 3-oxoacyl-[acyl-carrier-protein] synthase II: MTO99_04295.

Other genes on the map:
- atpB (MTO99_02080): F0F1 ATP synthase subunit A [K02108]
- MTO99_02090: F0F1 ATP synthase subunit B [K02109]
- atpE (MTO99_02085): ATP synthase F0 subunit C [K02110]
- atpA (MTO99_02100): F0F1 ATP synthase subunit alpha [K02111; EC 7.1.2.2, 7.2.2.1]
- atpD (MTO99_02110): F0F1 ATP synthase subunit beta [K02112; EC 7.1.2.2, 7.2.2.1]
- MTO99_02095: F0F1 ATP synthase subunit delta [K02113]
- MTO99_02115: F0F1 ATP synthase subunit epsilon [K02114]
- MTO99_02105: F0F1 ATP synthase subunit gamma [K02115]
- ctaD (MTO99_04485): cytochrome c oxidase subunit I [K02274; EC 7.1.1.9]
- coxB (MTO99_04480): cytochrome c oxidase subunit II [K02275; EC 7.1.1.9]
- MTO99_04515: heme-copper oxidase subunit III [K02276; EC 7.1.1.9]
- MTO99_02505: transport protein RbsD/FucU [K02431; EC 5.1.3.29]
- nagB (MTO99_09945): glucosamine-6-phosphate deaminase [K02564; EC 3.5.99.6]
- MTO99_03530: penicillin-binding protein 2 [K03587; EC 3.4.16.4]
- MTO99_08185: NAD(P)/FAD-dependent oxidoreductase [K03885; EC 1.6.5.9]
- MTO99_14840: NAD(P)/FAD-dependent oxidoreductase [K03885; EC 1.6.5.9]
- MTO99_04510: cytochrome c [K03889; EC 7.1.1.8]
- MTO99_04505: Rieske 2Fe-2S domain-containing protein [K03890; EC 7.1.1.8]
- MTO99_00330: cytochrome b N-terminal domain-containing protein [K03891; EC 7.1.1.8]
- MTO99_04500: cytochrome bc complex cytochrome b subunit [K03891; EC 7.1.1.8]
- MTO99_14785: penicillin-binding protein 2 [K05364]
- MTO99_04845: D-alanyl-D-alanine carboxypeptidase [K07258; EC 3.4.16.4]
- MTO99_06050: hypothetical protein [K07258; EC 3.4.16.4]
- MTO99_00775: D-alanyl-D-alanine carboxypeptidase [K07259; EC 3.4.16.4, 3.4.21.-]
- MTO99_16205: M15 family metallopeptidase [K07260; EC 3.4.17.14]
- MTO99_04490: cytochrome c oxidase subunit 4 [K27109; EC 7.1.1.9]

This pathway is Metabolic pathways - Agromyces larvae.
KEGG pathway alav01100

Modules complete in this genome:
- Valine/isoleucine biosynthesis, pyruvate => valine / 2-oxobutanoate => isoleucine (M00019)
- Serine biosynthesis, glycerate-3P => serine (M00020)
- Cysteine biosynthesis, serine => cysteine (M00021)
- GABA (gamma-Aminobutyrate) shunt (M00027)
- Riboflavin biosynthesis, plants and bacteria, GTP => riboflavin/FMN/FAD (M00125)
- Tetrahydrofolate biosynthesis, GTP => THF (M00126)
- Histidine biosynthesis, PRPP => histidine (M00026)
- Ornithine biosynthesis, glutamate => ornithine (M00028)
- Methionine degradation (M00035)
- De novo purine biosynthesis, PRPP + glutamine => IMP (M00048)
- Adenine ribonucleotide biosynthesis, IMP => ADP,ATP (M00049)
- Guanine ribonucleotide biosynthesis, IMP => GDP,GTP (M00050)
- Pyrimidine ribonucleotide biosynthesis, UMP => UDP/UTP,CDP/CTP (M00052)
- Deoxyribonucleotide biosynthesis, ADP/GDP/CDP/UDP => dATP/dGTP/dCTP/dUTP (M00053)
- beta-Oxidation, acyl-CoA synthesis (M00086)
- Glucuronate degradation, glucuronate => pyruvate + glyceraldehyde-3P (M00061)
- Formaldehyde assimilation, ribulose monophosphate pathway (M00345)
- Histidine degradation, histidine => N-formiminoglutamate => glutamate (M00045)
- Succinate dehydrogenase, prokaryotes (M00149)
- Citrate cycle, first carbon oxidation, oxaloacetate => 2-oxoglutarate (M00010)
- Citrate cycle, second carbon oxidation, 2-oxoglutarate => oxaloacetate (M00011)
- Glyoxylate cycle (M00012)
- Glycolysis, core module involving three-carbon compounds (M00002)
- Gluconeogenesis, oxaloacetate => fructose-6P (M00003)
- Pentose phosphate pathway (Pentose phosphate cycle) (M00004)
- PRPP biosynthesis, ribose-5P => PRPP (M00005)
- Pentose phosphate pathway, oxidative phase, glucose-6P => ribulose-5P (M00006)
- Glycolysis (Embden-Meyerhof pathway), glucose => pyruvate (M00001)
- NAD biosynthesis, aspartate => quinolinate => NAD (M00115)
- Pantothenate biosynthesis, valine/L-aspartate => pantothenate (M00119)
- Pentose phosphate pathway, non-oxidative phase, fructose-6P => ribose-5P (M00007)
- Citrate cycle (TCA cycle, Krebs cycle) (M00009)
- Proline biosynthesis, glutamate => proline (M00015)
- Lysine biosynthesis, succinyl-DAP pathway, aspartate => lysine (M00016)
- Methionine biosynthesis, aspartate => homoserine => methionine (M00017)
- Threonine biosynthesis, aspartate => homoserine => threonine (M00018)
- Coenzyme A biosynthesis, pantothenate => CoA (M00120)
- Cytochrome bc1 complex respiratory unit (M00151)
- Cytochrome c oxidase, prokaryotes (M00155)
- UDP-Glc biosynthesis, Glc => UDP-Glc (M00549)
- Glycine cleavage system (M00621)
- Galactose degradation, Leloir pathway, galactose => alpha-D-glucose-1P (M00632)
- UDP-Gal biosynthesis, Gal => UDP-Gal (M00554)
- Dissimilatory nitrate reduction, nitrate => ammonia (M00530)
- Isoleucine biosynthesis, threonine => 2-oxobutanoate => isoleucine (M00570)
- F-type ATPase, prokaryotes and chloroplasts (M00157)
- Phosphate acetyltransferase-acetate kinase pathway, acetyl-CoA => acetate (M00579)
- Leucine biosynthesis, 2-oxoisovalerate => 2-oxoisocaproate (M00432)
- CAM (Crassulacean acid metabolism), dark (M00168)
- Pyruvate oxidation, pyruvate => acetyl-CoA (M00307)
- beta-Oxidation (M00087)
- Arginine biosynthesis, ornithine => arginine (M00844)
- Siroheme biosynthesis, glutamyl-tRNA => siroheme (M00846)
- dTDP-L-Rha biosynthesis, Glc-1P => dTDP-L-Rha (M00793)
- Lipoic acid biosynthesis, plants and bacteria, octanoyl-ACP => dihydrolipoyl-E2/H (M00881)
- Pyrimidine deoxyribonucleotide biosynthesis, UDP => dTTP (M00938)
- Proline degradation, proline => glutamate (M00970)
- UDP-GlcNAc biosynthesis, prokaryotes, Fru-6P => UDP-GlcNAc (M00909)
- Pyridoxal phosphate biosynthesis, R5P + glyceraldehyde-3P + glutamine => pyridoxal-P (M00916)
- UDP-MurNAc biosynthesis, Fru-6P => UDP-MurNAc (M00995)
- GDP-L-Fuc biosynthesis, GDP-Man => GDP-L-Fuc (M01016)
- Methylcitrate cycle (M00982)
- GDP-Man biosynthesis, Fru-6P => GDP-Man (M01000)

Related pathways:
- Glycolysis / Gluconeogenesis; Citrate cycle (TCA cycle); Pentose phosphate pathway; Pentose and glucuronate interconversions; Fructose and mannose metabolism; Galactose metabolism; Ascorbate and aldarate metabolism; Fatty acid biosynthesis; Fatty acid degradation; Mycolic acid biosynthesis; Ubiquinone and other terpenoid-quinone biosynthesis; Oxidative phosphorylation; Arginine biosynthesis; Purine metabolism; Pyrimidine metabolism; Alanine, aspartate and glutamate metabolism; Glycine, serine and threonine metabolism; Monobactam biosynthesis; Cysteine and methionine metabolism; Valine, leucine and isoleucine degradation; Valine, leucine and isoleucine biosynthesis; Lysine biosynthesis; Lysine degradation; Penicillin and cephalosporin biosynthesis; Arginine and proline metabolism; Carbapenem biosynthesis; Histidine metabolism; Tyrosine metabolism; Phenylalanine metabolism; Benzoate degradation; Tryptophan metabolism; Phenylalanine, tyrosine and tryptophan biosynthesis; Novobiocin biosynthesis; Phenazine biosynthesis; beta-Alanine metabolism; Taurine and hypotaurine metabolism; Selenocompound metabolism; Cyanoamino acid metabolism; D-Amino acid metabolism; Glutathione metabolism; Starch and sucrose metabolism; Other glycan degradation; Other types of O-glycan biosynthesis; Mannose type O-glycan biosynthesis; Amino sugar and nucleotide sugar metabolism; Streptomycin biosynthesis; Polyketide sugar unit biosynthesis; Acarbose and validamycin biosynthesis; O-Antigen nucleotide sugar biosynthesis; O-Antigen repeat unit biosynthesis; Exopolysaccharide biosynthesis; Peptidoglycan biosynthesis; Teichoic acid biosynthesis; Glycerolipid metabolism; Inositol phosphate metabolism; Glycerophospholipid metabolism; Arabinogalactan biosynthesis - Mycobacterium; alpha-Linolenic acid metabolism; Sphingolipid metabolism; Pyruvate metabolism; Xylene degradation; Toluene degradation; Chloroalkane and chloroalkene degradation; Naphthalene degradation; Aminobenzoate degradation; Glyoxylate and dicarboxylate metabolism; Propanoate metabolism; Styrene degradation; Butanoate metabolism; C5-Branched dibasic acid metabolism; One carbon pool by folate; Methane metabolism; Carbon fixation by Calvin cycle; Other carbon fixation pathways; Thiamine metabolism; Riboflavin metabolism; Vitamin B6 metabolism; Nicotinate and nicotinamide metabolism; Pantothenate and CoA biosynthesis; Biotin metabolism; Lipoic acid metabolism; Folate biosynthesis; Porphyrin metabolism; Terpenoid backbone biosynthesis; Limonene degradation; Pinene, camphor and geraniol degradation; Nitrogen metabolism; Sulfur metabolism; Caprolactam degradation; Degradation of flavonoids; Biosynthesis of various plant secondary metabolites; Biosynthesis of unsaturated fatty acids; Biosynthesis of enediyne antibiotics
